A KEGG organism pathway
Organism: Thermotoga maritima MSB8 (Prokaryotes > Bacteria > Thermotogota > Thermotoga) (part 2 of 2)
Genes are placed on KEGG's reference pathway by orthology. The organism may not use every step.

## Further reactions
* Malonyl-CoA <=> Dodecanoyl-[acyl-carrier protein]. Malonyl-CoA + Acetyl-CoA <=> Dodecanoyl-[acyl-carrier protein] (R11671). Catalysed by 3-oxoacyl-[acyl-carrier protein] reductase: TM1169, TM1724; [acyl-carrier-protein] S-malonyltransferase: TM0798.
* L-Aspartate <=> Oxaloacetate. L-Aspartate + 2-Oxoglutarate <=> Oxaloacetate + L-Glutamate (R00355, EC 2.6.1.1). Catalysed by aspartate aminotransferase: TM1255, TM1698.
* Glycerone phosphate <=> sn-Glycerol 1-phosphate. sn-Glycerol 1-phosphate + NAD+ <=> Glycerone phosphate + NADH + H+ (R05679, EC 1.1.1.261). Catalysed by glycerol-1-phosphate dehydrogenase [NAD(P)+]: TM0285.
* Glycerone phosphate <=> sn-Glycerol 1-phosphate. sn-Glycerol 1-phosphate + NADP+ <=> Glycerone phosphate + NADPH + H+ (R05680, EC 1.1.1.261). Catalysed by glycerol-1-phosphate dehydrogenase [NAD(P)+]: TM0285.
* Pyruvate <=> Phosphoenolpyruvate. ATP + Pyruvate <=> ADP + Phosphoenolpyruvate (R00200, EC 2.7.1.40). Catalysed by pyruvate kinase: TM0208.
* Pyruvate <=> Acetyl-CoA. Pyruvate + CoA + NAD+ <=> Acetyl-CoA + CO2 + NADH + H+ (R00209, EC 1.2.1.104). Catalysed by dihydrolipoyl dehydrogenase: TM0381.
* Pyruvate <=> Acetyl-CoA. 2 Reduced ferredoxin + Acetyl-CoA + CO2 + 2 H+ <=> 2 Oxidized ferredoxin + Pyruvate + CoA (R01196, EC 1.2.7.1, 1.2.7.11). Catalysed by pyruvate ferredoxin oxidoreductase alpha subunit: TM0017; pyruvate ferredoxin oxidoreductase beta subunit: TM0018; pyruvate ferredoxin oxidoreductase delta subunit: TM0016; pyruvate ferredoxin oxidoreductase gamma subunit: TM0015; 2-oxoglutarate/2-oxoacid ferredoxin oxidoreductase subunit alpha: TM0878, TM1164, TM1759; 2-oxoglutarate/2-oxoacid ferredoxin oxidoreductase subunit beta: TM0405, TM1165.
* L-Tyrosine <=> 3-(4-Hydroxyphenyl)pyruvate. L-Tyrosine + 2-Oxoglutarate <=> 3-(4-Hydroxyphenyl)pyruvate + L-Glutamate (R00734, EC 2.6.1.1, 2.6.1.9). Catalysed by aspartate aminotransferase: TM1255, TM1698; histidinol-phosphate aminotransferase: TM1040.
* Dimethylallyl diphosphate <=> tRNA containing 6-isopentenyladenosine. Dimethylallyl diphosphate + tRNA adenine <=> Diphosphate + tRNA containing 6-isopentenyladenosine (R01122, EC 2.5.1.75). Catalysed by tRNA dimethylallyltransferase: TM0525.
* Dimethylallyl diphosphate <=> 1-Hydroxy-2-methyl-2-butenyl 4-diphosphate. Dimethylallyl diphosphate + 2 Oxidized ferredoxin + H2O <=> 1-Hydroxy-2-methyl-2-butenyl 4-diphosphate + 2 Reduced ferredoxin + 2 H+ (R08210, EC 1.17.7.4). Catalysed by 4-hydroxy-3-methylbut-2-en-1-yl diphosphate reductase: TM1444.
* 2-Oxoglutarate <=> Succinyl-CoA. 2 Reduced ferredoxin + Succinyl-CoA + CO2 + 2 H+ <=> 2 Oxidized ferredoxin + 2-Oxoglutarate + CoA (R01197, EC 1.2.7.11, 1.2.7.3). Catalysed by 2-oxoglutarate/2-oxoacid ferredoxin oxidoreductase subunit alpha: TM0878, TM1164, TM1759; 2-oxoglutarate/2-oxoacid ferredoxin oxidoreductase subunit beta: TM0405, TM1165; 2-oxoglutarate ferredoxin oxidoreductase subunit delta: TM0879, TM1758; 2-oxoglutarate ferredoxin oxidoreductase subunit gamma: TM0406.
* 2-Oxoglutarate <=> Succinyl-CoA. 2-Oxoglutarate + CoA + NAD+ <=> Succinyl-CoA + CO2 + NADH + H+ (R08549, EC 1.2.1.105). Catalysed by dihydrolipoyl dehydrogenase: TM0381.
* L-Glutamate <=> 2-Oxoglutarate. 2 L-Glutamate + NADP+ <=> L-Glutamine + 2-Oxoglutarate + NADPH + H+ (R00114, EC 1.4.1.13). Catalysed by glutamate synthase (NADPH) small chain: TM1217, TM1640.
* L-Glutamate <=> L-Glutamyl 5-phosphate. ATP + L-Glutamate <=> ADP + L-Glutamyl 5-phosphate (R00239, EC 2.7.2.11). Catalysed by glutamate 5-kinase: TM0294.
* L-Glutamate <=> N-Acetyl-L-glutamate. Acetyl-CoA + L-Glutamate <=> CoA + N-Acetyl-L-glutamate (R00259, EC 2.3.1.1). Catalysed by glutamate N-acetyltransferase / amino-acid N-acetyltransferase: TM1783.
* N-Acetyl-L-glutamate <=> N-Acetyl-L-glutamate 5-phosphate. ATP + N-Acetyl-L-glutamate <=> ADP + N-Acetyl-L-glutamate 5-phosphate (R02649, EC 2.7.2.8). Catalysed by acetylglutamate kinase: TM1784.
* 3-Phospho-D-glycerate <=> 3-Phospho-D-glyceroyl phosphate. ATP + 3-Phospho-D-glycerate <=> ADP + 3-Phospho-D-glyceroyl phosphate (R01512, EC 2.7.2.3). Catalysed by phosphoglycerate kinase: TM0689.
* 3-Phospho-D-glycerate <=> 3-Phosphonooxypyruvate. 3-Phospho-D-glycerate + NAD+ <=> 3-Phosphonooxypyruvate + NADH + H+ (R01513, EC 1.1.1.95). Catalysed by D-3-phosphoglycerate dehydrogenase / 2-oxoglutarate reductase: TM0327.
* L-Serine <=> Pyruvate. L-Serine <=> Pyruvate + Ammonia (R00220, EC 4.3.1.19). Catalysed by threonine dehydratase: TM0356.
* L-Serine <=> O-Phospho-L-serine. O-Phospho-L-serine + H2O <=> L-Serine + Orthophosphate (R00582, EC 3.1.3.3). Catalysed by phosphoserine phosphatase: TM1374.
* L-Homocysteine <=> L-Methionine. 5-Methyltetrahydrofolate + L-Homocysteine <=> Tetrahydrofolate + L-Methionine (R00946, EC 2.1.1.13). Catalysed by 5-methyltetrahydrofolate--homocysteine methyltransferase: TM0268.
* 2-(2'-Methylthio)ethylmalic acid <=> 3-(2'-Methylthio)ethylmalic acid (R08620, EC 4.2.1.170). Catalysed by 3-isopropylmalate/(R)-2-methylmalate dehydratase large subunit: TM0291, TM0554.
* 2-Oxo-5-methylthiopentanoic acid <=> Homomethionine. 2-Oxo-5-methylthiopentanoic acid + L-Amino acid <=> Homomethionine + 2-Oxo acid (R08622, EC 2.6.1.-). Catalysed by branched-chain amino acid aminotransferase: TM0831.
* L-Homocysteine <=> L-Methionine. 5-Methyltetrahydropteroyltri-L-glutamate + L-Homocysteine <=> Tetrahydropteroyltri-L-glutamate + L-Methionine (R04405, EC 2.1.1.14). Catalysed by 5-methyltetrahydropteroyltriglutamate--homocysteine methyltransferase: TM1286.
* D-Glycerate <=> 2-Phospho-D-glycerate. D-Glycerate + ATP <=> 2-Phospho-D-glycerate + ADP (R08572, EC 2.7.1.165). Catalysed by glycerate 2-kinase: TM1585.
* 2-Phospho-D-glycerate <=> Phosphoenolpyruvate. 2-Phospho-D-glycerate <=> Phosphoenolpyruvate + H2O (R00658, EC 4.2.1.11). Catalysed by enolase 1/2/3: TM0877.
* 2-Phospho-D-glycerate <=> 3-Phospho-D-glycerate (R01518, EC 5.4.2.12). Catalysed by 2,3-bisphosphoglycerate-independent phosphoglycerate mutase: TM1774.
* Ammonia <=> L-Glutamine. L-Glutamine + H2O <=> L-Glutamate + Ammonia (R00256, EC 3.5.1.2, 6.3.5.5). Catalysed by carbamoyl-phosphate synthase large subunit: TM0557; carbamoyl-phosphate synthase small subunit: TM0558; phosphoribosylformylglycinamidine synthase subunit PurQ / glutaminase: TM1245.
* L-Proline <=> (S)-1-Pyrroline-5-carboxylate. L-Proline + NAD+ <=> (S)-1-Pyrroline-5-carboxylate + NADH + H+ (R01248, EC 1.5.1.2). Catalysed by pyrroline-5-carboxylate reductase: TM0578.
* L-Proline <=> (S)-1-Pyrroline-5-carboxylate. L-Proline + NADP+ <=> (S)-1-Pyrroline-5-carboxylate + NADPH + H+ (R01251, EC 1.5.1.2). Catalysed by pyrroline-5-carboxylate reductase: TM0578.
* ATP + Glycerol <=> ADP + sn-Glycerol 3-phosphate (R00847, EC 2.7.1.30). Catalysed by glycerol kinase: TM0952, TM1430.
* Links Glycerol and Glycerone. Glycerol + NAD+ <=> Glycerone + NADH + H+ (R01034, EC 1.1.1.6). Catalysed by glycerol dehydrogenase: TM0423.
* ADP <=> ATP. ATP + H2O <=> ADP + Orthophosphate (R00086, EC 3.6.1.15). Catalysed by nucleoside-triphosphatase: TM0036.
* Phosphatidate <=> CDP-diacylglycerol. CTP + Phosphatidate <=> Diphosphate + CDP-diacylglycerol (R01799, EC 2.7.7.41). Catalysed by phosphatidate cytidylyltransferase: TM1397.
* Phosphatidate <=> 1-Acyl-sn-glycerol 3-phosphate. Phosphatidate + CoA <=> 1-Acyl-sn-glycerol 3-phosphate + Acyl-CoA (R02241, EC 2.3.1.51). Catalysed by 1-acyl-sn-glycerol-3-phosphate acyltransferase: TM1693.
* 1,2-Diacyl-sn-glycerol <=> Phosphatidate. ATP + 1,2-Diacyl-sn-glycerol <=> ADP + Phosphatidate (R02240, EC 2.7.1.107). Catalysed by diacylglycerol kinase (ATP): TM0407.
* L-Glutamate 5-semialdehyde <=> L-Glutamyl 5-phosphate. L-Glutamate 5-semialdehyde + Orthophosphate + NADP+ <=> L-Glutamyl 5-phosphate + NADPH + H+ (R03313, EC 1.2.1.41). Catalysed by glutamate-5-semialdehyde dehydrogenase: TM0293.
* N-Acetyl-L-glutamate 5-semialdehyde <=> N-Acetyl-L-glutamate 5-phosphate. N-Acetyl-L-glutamate 5-semialdehyde + Orthophosphate + NADP+ <=> N-Acetyl-L-glutamate 5-phosphate + NADPH + H+ (R03443, EC 1.2.1.38). Catalysed by N-acetyl-gamma-glutamyl-phosphate reductase: TM1782.
* L-Ornithine <=> Putrescine. L-Ornithine <=> Putrescine + CO2 (R00670, EC 4.1.1.17). Catalysed by ornithine decarboxylase: TM1873.
* S-Adenosylmethioninamine + Putrescine <=> Spermidine. S-Adenosylmethioninamine + Putrescine <=> 5'-Methylthioadenosine + Spermidine (R01920, EC 2.5.1.16). Catalysed by spermidine synthase: TM0654.
* sn-Glycerol 3-phosphate <=> Glycerone phosphate. sn-Glycerol 3-phosphate + FAD <=> Glycerone phosphate + FADH2 (R00848, EC 1.1.5.3). Catalysed by glycerol-3-phosphate dehydrogenase: TM1432.
* sn-Glycerol 3-phosphate <=> 1-Acyl-sn-glycerol 3-phosphate. Acyl phosphate + sn-Glycerol 3-phosphate <=> 1-Acyl-sn-glycerol 3-phosphate + Orthophosphate (R12241, EC 2.3.1.275). Catalysed by acyl phosphate:glycerol-3-phosphate acyltransferase: TM1283, TM1447.
* D-Ribulose 5-phosphate <=> D-Xylulose 5-phosphate (R01529, EC 5.1.3.1). Catalysed by ribulose-phosphate 3-epimerase: TM1718.
* 2-Polyprenyl-6-methoxy-1,4-benzoquinone <=> 2-Polyprenyl-3-methyl-6-methoxy-1,4-benzoquinone. 2-Polyprenyl-6-methoxy-1,4-benzoquinone + S-Adenosyl-L-methionine <=> 2-Polyprenyl-3-methyl-6-methoxy-1,4-benzoquinone + S-Adenosyl-L-homocysteine (R08774). Catalysed by demethylmenaquinone methyltransferase / 2-methoxy-6-polyprenyl-1,4-benzoquinol methylase: TM0753.
* D-Fructose 6-phosphate <=> D-Fructose 1,6-bisphosphate. ATP + D-Fructose 6-phosphate <=> ADP + D-Fructose 1,6-bisphosphate (R00756, EC 2.7.1.11). Catalysed by 6-phosphofructokinase 1: TM0209; ATP-dependent phosphofructokinase / diphosphate-dependent phosphofructokinase: TM0289.
* D-Fructose 1,6-bisphosphate <=> Glycerone phosphate + D-Glyceraldehyde 3-phosphate (R01068, EC 4.1.2.13). Catalysed by fructose-bisphosphate aldolase, class II: TM0273.
* D-Glyceraldehyde 3-phosphate <=> Glycerone phosphate (R01015, EC 5.3.1.1). Catalysed by triosephosphate isomerase (TIM): TM0689.
* D-Glyceraldehyde 3-phosphate <=> 3-Phospho-D-glyceroyl phosphate. D-Glyceraldehyde 3-phosphate + Orthophosphate + NAD+ <=> 3-Phospho-D-glyceroyl phosphate + NADH + H+ (R01061, EC 1.2.1.12). Catalysed by glyceraldehyde 3-phosphate dehydrogenase (phosphorylating): TM0688.
* D-Glyceraldehyde 3-phosphate + D-Fructose 6-phosphate <=> D-Erythrose 4-phosphate + D-Xylulose 5-phosphate. D-Fructose 6-phosphate + D-Glyceraldehyde 3-phosphate <=> D-Erythrose 4-phosphate + D-Xylulose 5-phosphate (R01067, EC 2.2.1.1). Catalysed by transketolase: TM0953, TM0954, TM1762.
* D-Glyceraldehyde 3-phosphate + Sedoheptulose 7-phosphate <=> D-Xylulose 5-phosphate + D-Ribose 5-phosphate. Sedoheptulose 7-phosphate + D-Glyceraldehyde 3-phosphate <=> D-Ribose 5-phosphate + D-Xylulose 5-phosphate (R01641, EC 2.2.1.1). Catalysed by transketolase: TM0953, TM0954, TM1762.
* D-Ribose 5-phosphate <=> 5-Phospho-alpha-D-ribose 1-diphosphate. ATP + D-Ribose 5-phosphate <=> AMP + 5-Phospho-alpha-D-ribose 1-diphosphate (R01049, EC 2.7.6.1). Catalysed by ribose-phosphate pyrophosphokinase: TM1628.
* D-Ribose 5-phosphate <=> D-Ribulose 5-phosphate (R01056, EC 5.3.1.6). Catalysed by ribose 5-phosphate isomerase B: TM1080.
* D-Glyceraldehyde 3-phosphate + Sedoheptulose 7-phosphate <=> D-Erythrose 4-phosphate + D-Fructose 6-phosphate. Sedoheptulose 7-phosphate + D-Glyceraldehyde 3-phosphate <=> D-Erythrose 4-phosphate + D-Fructose 6-phosphate (R08575, EC 2.2.1.2). Catalysed by transaldolase: TM0295.
* D-Fructose 6-phosphate <=> D-Fructose 1,6-bisphosphate. Diphosphate + D-Fructose 6-phosphate <=> Orthophosphate + D-Fructose 1,6-bisphosphate (R00764, EC 2.7.1.90). Catalysed by ATP-dependent phosphofructokinase / diphosphate-dependent phosphofructokinase: TM0289.
* L-2-Aminoadipate <=> 2-Oxoadipate. L-2-Aminoadipate + 2-Oxoglutarate <=> 2-Oxoadipate + L-Glutamate (R01939, EC 2.6.1.39). Catalysed by 2-aminoadipate transaminase: TM1131.
* 2-Oxoadipate <=> Glutaryl-CoA. 2-Oxoadipate + CoA + NAD+ <=> Glutaryl-CoA + CO2 + NADH + H+ (R01933, EC 1.2.1.-). Catalysed by dihydrolipoyl dehydrogenase: TM0381.
* Deacetylcephalosporin C <=> Cephalosporin C. Cephalosporin C + H2O <=> Deacetylcephalosporin C + Acetate (R03062, EC 3.1.1.41). Catalysed by cephalosporin-C deacetylase: TM0077, TM0435.
* Indole <=> L-Tryptophan. L-Serine + Indole <=> L-Tryptophan + H2O (R00674, EC 4.2.1.20). Catalysed by tryptophan synthase alpha chain: TM0137; tryptophan synthase beta chain: TM0138; tryptophan synthase beta chain: TM0539.
* S-Adenosyl-L-methionine <=> S-Adenosylmethioninamine. S-Adenosyl-L-methionine + H+ <=> S-Adenosylmethioninamine + CO2 (R00178, EC 4.1.1.50). Catalysed by S-adenosylmethionine decarboxylase: TM0655.
* 2,3,4,5-Tetrahydrodipicolinate <=> N-Acetyl-L-2-amino-6-oxopimelate. 2,3,4,5-Tetrahydrodipicolinate + Acetyl-CoA + H2O <=> N-Acetyl-L-2-amino-6-oxopimelate + CoA (R04364, EC 2.3.1.89). Catalysed by tetrahydrodipicolinate N-acetyltransferase: TM1519.
* Prephenate <=> 3-(4-Hydroxyphenyl)pyruvate. Prephenate + NAD+ <=> 3-(4-Hydroxyphenyl)pyruvate + CO2 + NADH + H+ (R01728, EC 1.3.1.12). Catalysed by prephenate dehydrogenase: TM0344.
* Isocitrate <=> Oxalosuccinate. Isocitrate + NADP+ <=> Oxalosuccinate + NADPH + H+ (R01899, EC 1.1.1.42). Catalysed by isocitrate dehydrogenase: TM1148.
* Oxalosuccinate <=> 2-Oxoglutarate. Oxalosuccinate <=> 2-Oxoglutarate + CO2 (R00268, EC 1.1.1.42). Catalysed by isocitrate dehydrogenase: TM1148.
* (S)-Malate <=> Fumarate. (S)-Malate <=> Fumarate + H2O (R01082, EC 4.2.1.2). Catalysed by fumarate hydratase subunit alpha: TM0540; fumarate hydratase subunit beta: TM0541.
* alpha-D-Glucose 6-phosphate <=> beta-D-Glucose 6-phosphate (R02739, EC 5.3.1.9). Catalysed by glucose-6-phosphate isomerase: TM1385.
* beta-D-Glucose 6-phosphate <=> D-Glucono-1,5-lactone 6-phosphate. beta-D-Glucose 6-phosphate + NADP+ <=> D-Glucono-1,5-lactone 6-phosphate + NADPH + H+ (R02736, EC 1.1.1.363, 1.1.1.49). Catalysed by glucose-6-phosphate 1-dehydrogenase: TM1155.
* D-Glucono-1,5-lactone 6-phosphate <=> 6-Phospho-D-gluconate. D-Glucono-1,5-lactone 6-phosphate + H2O <=> 6-Phospho-D-gluconate (R02035, EC 3.1.1.31). Catalysed by 6-phosphogluconolactonase: TM1154.
* 6-Phospho-D-gluconate <=> D-Ribulose 5-phosphate. 6-Phospho-D-gluconate + NADP+ <=> D-Ribulose 5-phosphate + CO2 + NADPH + H+ (R01528, EC 1.1.1.44). Catalysed by 6-phosphogluconate dehydrogenase: TM0438.
* 6-Phospho-D-gluconate <=> D-Ribulose 5-phosphate. 6-Phospho-D-gluconate + NAD+ <=> D-Ribulose 5-phosphate + CO2 + NADH + H+ (R10221, EC 1.1.1.343). Catalysed by 6-phosphogluconate dehydrogenase: TM0438.
* beta-D-Glucose 6-phosphate <=> D-Glucono-1,5-lactone 6-phosphate. beta-D-Glucose 6-phosphate + NAD+ <=> D-Glucono-1,5-lactone 6-phosphate + NADH + H+ (R10907, EC 1.1.1.363). Catalysed by glucose-6-phosphate 1-dehydrogenase: TM1155.
* alpha-D-Glucose 6-phosphate <=> beta-D-Fructose 6-phosphate (R02740, EC 5.3.1.9). Catalysed by glucose-6-phosphate isomerase: TM1385.
* alpha-D-Glucose 6-phosphate <=> D-Fructose 6-phosphate (R13199, EC 5.3.1.9). Catalysed by glucose-6-phosphate isomerase: TM1385.
* D-Glucose 6-phosphate <=> D-Glucose. ATP + D-Glucose <=> ADP + D-Glucose 6-phosphate (R00299, EC 2.7.1.2). Catalysed by glucokinase: TM1469.
* D-Gluconic acid <=> 6-Phospho-D-gluconate. ATP + D-Gluconic acid <=> ADP + 6-Phospho-D-gluconate (R01737, EC 2.7.1.12). Catalysed by gluconokinase: TM0443.
* D-Glucose 6-phosphate <=> D-Fructose 6-phosphate (R00771, EC 5.3.1.9). Catalysed by glucose-6-phosphate isomerase: TM1385.
* D-Glucose 6-phosphate <=> 1D-myo-Inositol 3-phosphate (R07324, EC 5.5.1.4). Catalysed by myo-inositol-1-phosphate synthase: TM1419.
* 1D-myo-Inositol 3-phosphate <=> myo-Inositol. 1D-myo-Inositol 3-phosphate + H2O <=> myo-Inositol + Orthophosphate (R01187, EC 3.1.3.25). Catalysed by myo-inositol-1(or 4)-monophosphatase: TM1415.
* myo-Inositol <=> 2,4,6/3,5-Pentahydroxycyclohexanone. myo-Inositol + NAD+ <=> 2,4,6/3,5-Pentahydroxycyclohexanone + NADH + H+ (R01183, EC 1.1.1.18). Catalysed by myo-inositol 2-dehydrogenase / D-chiro-inositol 1-dehydrogenase: TM0414.
* Starch <=> D-Glucose 1-phosphate. Starch + Orthophosphate <=> Amylose + D-Glucose 1-phosphate (R02111, EC 2.4.1.1). Catalysed by 4-alpha-glucanotransferase: TM0364; pullulanase: TM1845.
* Starch <=> Maltose + Dextrin. Starch <=> Dextrin + Maltose (R02112, EC 3.2.1.1, 3.2.1.133). Catalysed by alpha-amylase: TM1650, TM1840; cyclomaltodextrinase / maltogenic alpha-amylase / neopullulanase: TM1835.
* Maltodextrin <=> Maltose. Maltodextrin + H2O <=> Maltose (R11262, EC 3.2.1.1, 3.2.1.133). Catalysed by alpha-amylase: TM1650, TM1840; cyclomaltodextrinase / maltogenic alpha-amylase / neopullulanase: TM1835.
* L-Homoserine <=> O-Succinyl-L-homoserine. Succinyl-CoA + L-Homoserine <=> CoA + O-Succinyl-L-homoserine (R01777, EC 2.3.1.46). Catalysed by homoserine O-succinyltransferase/O-acetyltransferase: TM0881.
* L-Threonine <=> Glycine. L-Threonine <=> Glycine + Acetaldehyde (R00751, EC 4.1.2.48). Catalysed by threonine aldolase: TM1744.
* L-Threonine <=> 2-Oxobutanoate. L-Threonine <=> 2-Oxobutanoate + Ammonia (R00996, EC 4.3.1.19). Catalysed by threonine dehydratase: TM0356.
* Aminofructose 6-phosphate <=> Iminoerythrose 4-phosphate. Aminofructose 6-phosphate + D-Ribose 5-phosphate <=> Iminoerythrose 4-phosphate + Sedoheptulose 7-phosphate (R06590, EC 2.2.1.1). Catalysed by transketolase: TM0953, TM0954, TM1762.
* AMP <=> ADP. ATP + AMP <=> 2 ADP (R00127, EC 2.7.4.3). Catalysed by adenylate kinase: TM1479.
* IMP <=> 1-(5'-Phosphoribosyl)-5-formamido-4-imidazolecarboxamide. IMP + H2O <=> 1-(5'-Phosphoribosyl)-5-formamido-4-imidazolecarboxamide (R01127, EC 3.5.4.10). Catalysed by phosphoribosylaminoimidazolecarboxamide formyltransferase / IMP cyclohydrolase: TM1249.
* IMP <=> Xanthosine 5'-phosphate. IMP + NAD+ + H2O <=> Xanthosine 5'-phosphate + NADH + H+ (R01130, EC 1.1.1.205). Catalysed by IMP dehydrogenase: TM1347.
* Xanthosine 5'-phosphate <=> Xanthine. Xanthosine 5'-phosphate + Diphosphate <=> Xanthine + 5-Phospho-alpha-D-ribose 1-diphosphate (R02142, EC 2.4.2.8). Catalysed by hypoxanthine phosphoribosyltransferase: TM0206.
* Xanthosine 5'-phosphate <=> Xanthosine. Xanthosine 5'-phosphate + H2O <=> Xanthosine + Orthophosphate (R02719, EC 3.1.3.5). Catalysed by 5'/3'-nucleotidase: TM1662; 5'-nucleotidase / UDP-sugar diphosphatase: TM1878.
* Xanthosine <=> Xanthine. Xanthosine + Orthophosphate <=> Xanthine + alpha-D-Ribose 1-phosphate (R02297, EC 2.4.2.1). Catalysed by purine-nucleoside phosphorylase: TM1596, TM1737.
* (S)-Lactate <=> Pyruvate. (S)-Lactate + NAD+ <=> Pyruvate + NADH + H+ (R00703, EC 1.1.1.27). Catalysed by L-lactate dehydrogenase: TM1867.
* Ethanol <=> Acetaldehyde. Ethanol + NAD+ <=> Acetaldehyde + NADH + H+ (R00754, EC 1.1.1.1). Catalysed by alcohol dehydrogenase: TM0111, TM0920.
* 5-Phosphoribosylamine <=> 5-Phospho-alpha-D-ribose 1-diphosphate. 5-Phosphoribosylamine + Diphosphate + L-Glutamate <=> L-Glutamine + 5-Phospho-alpha-D-ribose 1-diphosphate + H2O (R01072, EC 2.4.2.14). Catalysed by amidophosphoribosyltransferase: TM1247.
* L-Leucine <=> 4-Methyl-2-oxopentanoate. L-Leucine + 2-Oxoglutarate <=> 4-Methyl-2-oxopentanoate + L-Glutamate (R01090, EC 2.6.1.42). Catalysed by branched-chain amino acid aminotransferase: TM0831.
* alpha-D-Glucose <=> beta-D-Glucose (R01602, EC 5.1.3.3). Catalysed by aldose 1-epimerase: TM0282.
* beta-D-Glucose <=> beta-D-Glucose 6-phosphate. ATP + beta-D-Glucose <=> ADP + beta-D-Glucose 6-phosphate (R01600, EC 2.7.1.2). Catalysed by glucokinase: TM1469.
* Apo-[acyl-carrier protein] <=> Acyl-carrier protein. CoA + Apo-[acyl-carrier protein] <=> Adenosine 3',5'-bisphosphate + Acyl-carrier protein (R01625, EC 2.7.8.7). Catalysed by holo-[acyl-carrier protein] synthase: TM0692.
* alpha-D-Glucose <=> alpha-D-Glucose 6-phosphate. ATP + alpha-D-Glucose <=> ADP + alpha-D-Glucose 6-phosphate (R01786, EC 2.7.1.2). Catalysed by glucokinase: TM1469.
* N-Acetylornithine <=> N-Acetyl-L-glutamate 5-semialdehyde. N-Acetylornithine + 2-Oxoglutarate <=> N-Acetyl-L-glutamate 5-semialdehyde + L-Glutamate (R02283, EC 2.6.1.11). Catalysed by acetylornithine/N-succinyldiaminopimelate aminotransferase: TM1785.
* Bilirubin beta-diglucuronide <=> D-Urobilinogen. Bilirubin beta-diglucuronide + 2 H2O + 3 Reduced acceptor <=> D-Urobilinogen + 2 D-Glucuronate + 3 Acceptor (R04979, EC 3.2.1.31). Catalysed by beta-glucuronidase: TM1062.
* Prunasin <=> Mandelonitrile. Prunasin + H2O <=> Mandelonitrile + D-Glucose (R02558, EC 3.2.1.21). Catalysed by beta-glucosidase: TM0025.
* N6-Acetyl-LL-2,6-diaminoheptanedioate <=> LL-2,6-Diaminoheptanedioate. N6-Acetyl-LL-2,6-diaminoheptanedioate + H2O <=> Acetate + LL-2,6-Diaminoheptanedioate (R02733, EC 3.5.1.47). Catalysed by N-acetyldiaminopimelate deacetylase: TM1516.
* Prunasin <=> Amygdalin. Prunasin + D-Glucose <=> Amygdalin + H2O (R02985, EC 3.2.1.21). Catalysed by beta-glucosidase: TM0025.
* 5-Phosphoribosylamine <=> 5'-Phosphoribosylglycinamide. ATP + 5-Phosphoribosylamine + Glycine <=> ADP + Orthophosphate + 5'-Phosphoribosylglycinamide (R04144, EC 6.3.4.13). Catalysed by phosphoribosylamine---glycine ligase: TM1250.
* 5'-Phosphoribosylglycinamide <=> 5'-Phosphoribosyl-N-formylglycinamide. 10-Formyltetrahydrofolate + 5'-Phosphoribosylglycinamide <=> Tetrahydrofolate + 5'-Phosphoribosyl-N-formylglycinamide (R04325, EC 2.1.2.2). Catalysed by phosphoribosylglycinamide formyltransferase 1: TM1248.
* 5'-Phosphoribosyl-N-formylglycinamide <=> 2-(Formamido)-N1-(5'-phosphoribosyl)acetamidine. ATP + 5'-Phosphoribosyl-N-formylglycinamide + L-Glutamine + H2O <=> ADP + Orthophosphate + 2-(Formamido)-N1-(5'-phosphoribosyl)acetamidine + L-Glutamate (R04463, EC 6.3.5.3). Catalysed by phosphoribosylformylglycinamidine synthase subunit PurS: TM1244; phosphoribosylformylglycinamidine synthase subunit PurQ / glutaminase: TM1245; phosphoribosylformylglycinamidine synthase subunit PurL: TM1246.
* 2-(Formamido)-N1-(5'-phosphoribosyl)acetamidine <=> Aminoimidazole ribotide. ATP + 2-(Formamido)-N1-(5'-phosphoribosyl)acetamidine <=> ADP + Orthophosphate + Aminoimidazole ribotide (R04208, EC 6.3.3.1). Catalysed by phosphoribosylformylglycinamidine cyclo-ligase: TM1251.
* Aminoimidazole ribotide <=> 5-Carboxyamino-1-(5-phospho-D-ribosyl)imidazole. ATP + Aminoimidazole ribotide + HCO3- <=> ADP + Orthophosphate + 5-Carboxyamino-1-(5-phospho-D-ribosyl)imidazole (R07404, EC 6.3.4.18). Catalysed by 5-(carboxyamino)imidazole ribonucleotide synthase: TM0447.
* 5-Carboxyamino-1-(5-phospho-D-ribosyl)imidazole <=> 1-(5-Phospho-D-ribosyl)-5-amino-4-imidazolecarboxylate (R07405, EC 5.4.99.18). Catalysed by 5-(carboxyamino)imidazole ribonucleotide mutase: TM0446.
* 1-(5-Phospho-D-ribosyl)-5-amino-4-imidazolecarboxylate <=> 1-(5'-Phosphoribosyl)-5-amino-4-(N-succinocarboxamide)-imidazole. ATP + 1-(5-Phospho-D-ribosyl)-5-amino-4-imidazolecarboxylate + L-Aspartate <=> ADP + Orthophosphate + 1-(5'-Phosphoribosyl)-5-amino-4-(N-succinocarboxamide)-imidazole (R04591, EC 6.3.2.6). Catalysed by phosphoribosylaminoimidazole-succinocarboxamide synthase: TM1243.
* 1-(5'-Phosphoribosyl)-5-amino-4-(N-succinocarboxamide)-imidazole <=> 1-(5'-Phosphoribosyl)-5-amino-4-imidazolecarboxamide. 1-(5'-Phosphoribosyl)-5-amino-4-(N-succinocarboxamide)-imidazole <=> Fumarate + 1-(5'-Phosphoribosyl)-5-amino-4-imidazolecarboxamide (R04559, EC 4.3.2.2). Catalysed by adenylosuccinate lyase: TM1095.
* 1-(5'-Phosphoribosyl)-5-amino-4-imidazolecarboxamide <=> 1-(5'-Phosphoribosyl)-5-formamido-4-imidazolecarboxamide. 10-Formyltetrahydrofolate + 1-(5'-Phosphoribosyl)-5-amino-4-imidazolecarboxamide <=> Tetrahydrofolate + 1-(5'-Phosphoribosyl)-5-formamido-4-imidazolecarboxamide (R04560, EC 2.1.2.3). Catalysed by phosphoribosylaminoimidazolecarboxamide formyltransferase / IMP cyclohydrolase: TM1249.
* 2-Octaprenyl-6-methoxy-1,4-benzoquinone <=> 2-Octaprenyl-3-methyl-6-methoxy-1,4-benzoquinone. 2-Octaprenyl-6-methoxy-1,4-benzoquinone + S-Adenosyl-L-methionine <=> 2-Octaprenyl-3-methyl-6-methoxy-1,4-benzoquinone + S-Adenosyl-L-homocysteine (R04990). Catalysed by demethylmenaquinone methyltransferase / 2-methoxy-6-polyprenyl-1,4-benzoquinol methylase: TM0753.
* D-Fructose <=> D-Fructose 6-phosphate. ATP + D-Fructose <=> ADP + D-Fructose 6-phosphate (R00760, EC 2.7.1.4). Catalysed by fructokinase: TM0296.
* Sucrose <=> D-Fructose. Sucrose + H2O <=> D-Fructose + D-Glucose (R00801, EC 3.2.1.26). Catalysed by beta-fructofuranosidase: TM1414.
* Enzyme N6-(dihydrolipoyl)lysine + NAD+ <=> Enzyme N6-(lipoyl)lysine + NADH + H+ (R07618, EC 1.8.1.4). Catalysed by dihydrolipoyl dehydrogenase: TM0381.

## Other genes on the map
* TM0272: pyruvate,orthophosphate dikinase [K01006; EC 2.7.9.1]
* TM0149: fatty acid/phospholipid synthesis protein [K03621; EC 2.3.1.274]

The pathway described above: Biosynthesis of secondary metabolites - Thermotoga maritima MSB8
KEGG pathway tma01110

## Modules complete in this genome
* Valine/isoleucine biosynthesis, pyruvate => valine / 2-oxobutanoate => isoleucine (M00019)
* Cysteine biosynthesis, serine => cysteine (M00021)
* Tryptophan biosynthesis, chorismate => tryptophan (M00023)
* Histidine biosynthesis, PRPP => histidine (M00026)
* Threonine biosynthesis, aspartate => homoserine => threonine (M00018)
* Leucine biosynthesis, 2-oxoisovalerate => 2-oxoisocaproate (M00432)
